A KEGG organism pathway
Organism: Methylomarinovum caldicuralii (Prokaryotes > Bacteria > other Gammaproteobacteria > Methylomarinovum) (part 5 of 6)
Genes are placed on KEGG's reference pathway by orthology. The organism may not use every step.

[Further reactions]
O-Phospho-L-homoserine <=> L-Threonine. O-Phospho-L-homoserine + H2O <=> L-Threonine + Orthophosphate (R01466, EC 4.2.3.1). Catalysed by threonine synthase: MIT9_P2173.
Palmitoyl-CoA <=> 3-Dehydrosphinganine. Palmitoyl-CoA + L-Serine <=> 3-Dehydrosphinganine + CoA + CO2 (R01281, EC 2.3.1.50). Catalysed by serine palmitoyltransferase: MIT9_P1002.
8-Amino-7-(carboxyamino)nonanoate <=> Dethiobiotin. 8-Amino-7-(carboxyamino)nonanoate + ATP <=> Dethiobiotin + ADP + Orthophosphate (R12934, EC 6.3.3.3). Catalysed by dethiobiotin synthetase: MIT9_P2238.
S-Adenosyl-L-homocysteine <=> L-Homocysteine. S-Adenosyl-L-homocysteine + H2O <=> Adenosine + L-Homocysteine (R00192, EC 3.13.2.1). Catalysed by adenosylhomocysteinase: MIT9_P0053, MIT9_P0763.
1D-myo-Inositol 3-phosphate <=> myo-Inositol. 1D-myo-Inositol 3-phosphate + H2O <=> myo-Inositol + Orthophosphate (R01187, EC 3.1.3.25). Catalysed by myo-inositol-1(or 4)-monophosphatase: MIT9_P1430.
L-Arginine <=> Agmatine. L-Arginine <=> Agmatine + CO2 (R00566, EC 4.1.1.19). Catalysed by arginine decarboxylase: MIT9_P1908.
Dihydrolipoylprotein <=> Lipoylprotein. Dihydrolipoylprotein + NAD+ <=> Lipoylprotein + NADH + H+ (R03815, EC 1.8.1.4). Catalysed by dihydrolipoyl dehydrogenase: MIT9_P0994.
UDP-alpha-D-galactose <=> UDP-glucose. UDP-glucose <=> UDP-alpha-D-galactose (R00291, EC 5.1.3.2). Catalysed by UDP-glucose 4-epimerase: MIT9_P1264.
1-Acyl-sn-glycerol 3-phosphate <=> Phosphatidate. Phosphatidate + CoA <=> 1-Acyl-sn-glycerol 3-phosphate + Acyl-CoA (R02241, EC 2.3.1.51). Catalysed by 1-acyl-sn-glycerol-3-phosphate acyltransferase: MIT9_P2304.
Prephenate <=> Phenylpyruvate. Prephenate <=> Phenylpyruvate + H2O + CO2 (R01373, EC 4.2.1.51). Catalysed by chorismate mutase / prephenate dehydratase: MIT9_P1144.
Phenylpyruvate <=> L-Phenylalanine. L-Phenylalanine + 2-Oxoglutarate <=> Phenylpyruvate + L-Glutamate (R00694, EC 2.6.1.1, 2.6.1.9). Catalysed by aspartate aminotransferase: MIT9_P0821; histidinol-phosphate aminotransferase: MIT9_P1054, MIT9_P1145.
alpha-D-Glucose 6-phosphate <=> D-Glucose 1-phosphate. D-Glucose 1-phosphate <=> alpha-D-Glucose 6-phosphate (R00959, EC 5.4.2.2). Catalysed by phosphoglucomutase: MIT9_P2475; phosphomannomutase / phosphoglucomutase: MIT9_P2259.
L-Arogenate <=> L-Phenylalanine. L-Arogenate <=> L-Phenylalanine + H2O + CO2 (R00691, EC 4.2.1.51). Catalysed by chorismate mutase / prephenate dehydratase: MIT9_P1144.
UDP-N-acetyl-alpha-D-glucosamine <=> UDP-N-acetyl-D-mannosamine (R00420, EC 5.1.3.14). Catalysed by UDP-N-acetylglucosamine 2-epimerase (non-hydrolysing): MIT9_P1739.
Hexadecanoic acid <=> Palmitoyl-CoA. ATP + Hexadecanoic acid + CoA <=> AMP + Palmitoyl-CoA + Diphosphate (R01280, EC 6.2.1.3). Catalysed by long-chain-fatty-acid---CoA ligase: MIT9_P0282.
D-Ribose 5-phosphate <=> 5-Phospho-alpha-D-ribose 1-diphosphate. ATP + D-Ribose 5-phosphate <=> AMP + 5-Phospho-alpha-D-ribose 1-diphosphate (R01049, EC 2.7.6.1). Catalysed by ribose-phosphate pyrophosphokinase: MIT9_P0125, MIT9_P1519.
Thiosulfate <=> Sulfate. Thiosulfate + 5 H2O + 8 Ferricytochrome c <=> 2 Sulfate + 8 Ferrocytochrome c + 10 H+ (R10151). Catalysed by sulfur-oxidizing protein SoxY: MIT9_P2295; sulfur-oxidizing protein SoxZ: MIT9_P2296.
2-Oxoadipate <=> Glutaryl-CoA. 2-Oxoadipate + CoA + NAD+ <=> Glutaryl-CoA + CO2 + NADH + H+ (R01933, EC 1.2.1.-). Catalysed by dihydrolipoyl dehydrogenase: MIT9_P0994; 2-oxoglutarate dehydrogenase E2 component (dihydrolipoamide succinyltransferase): MIT9_P1276.
Presqualene diphosphate <=> 4,4'-Diapophytoene. Presqualene diphosphate <=> 4,4'-Diapophytoene + Diphosphate (R09793, EC 2.5.1.96). Catalysed by 4,4'-diapophytoene synthase: MIT9_P1120.
6-Deoxy-6-sulfo-D-fructose <=> 6-Deoxy-6-sulfo-D-fructose 1-phosphate. ATP + 6-Deoxy-6-sulfo-D-fructose <=> ADP + 6-Deoxy-6-sulfo-D-fructose 1-phosphate (R10970, EC 2.7.1.184). Catalysed by sulfofructose kinase: MIT9_P2388.
Malonyl-[acyl-carrier protein] + Hexadecanoyl-[acp] <=> 3-Oxostearoyl-[acp]. Hexadecanoyl-[acp] + Malonyl-[acyl-carrier protein] <=> 3-Oxostearoyl-[acp] + Acyl-carrier protein + CO2 (R07762, EC 2.3.1.179, 2.3.1.41). Catalysed by 3-oxoacyl-[acyl-carrier-protein] synthase I: MIT9_P0426, MIT9_P1637; 3-oxoacyl-[acyl-carrier-protein] synthase II: MIT9_P0403, MIT9_P1861.
3-Oxostearoyl-[acp] <=> (3R)-3-Hydroxyoctadecanoyl-[acyl-carrier protein]. 3-Oxostearoyl-[acp] + NADPH + H+ <=> (3R)-3-Hydroxyoctadecanoyl-[acyl-carrier protein] + NADP+ (R07763, EC 1.1.1.100). Catalysed by 3-oxoacyl-[acyl-carrier protein] reductase: MIT9_P0404, MIT9_P1863.
(3R)-3-Hydroxyoctadecanoyl-[acyl-carrier protein] <=> (2E)-Octadecenoyl-[acp]. (3R)-3-Hydroxyoctadecanoyl-[acyl-carrier protein] <=> (2E)-Octadecenoyl-[acp] + H2O (R07764, EC 2.3.1.-, 4.2.1.-). Catalysed by 3-hydroxyacyl-[acyl-carrier-protein] dehydratase: MIT9_P2225.
(2E)-Octadecenoyl-[acp] <=> Octadecanoyl-[acyl-carrier protein]. (2E)-Octadecenoyl-[acp] + NADH + H+ <=> Octadecanoyl-[acyl-carrier protein] + NAD+ (R07765, EC 1.3.1.9). Catalysed by enoyl-[acyl-carrier protein] reductase I: MIT9_P1682.
Retinol <=> Retinal. Retinol + NAD+ <=> Retinal + NADH + H+ (R02124, EC 1.1.1.1). Catalysed by alcohol dehydrogenase: MIT9_P0733; alcohol dehydrogenase, propanol-preferring: MIT9_P0439.
CoA <=> Acyl-carrier protein. CoA + Apo-[acyl-carrier protein] <=> Adenosine 3',5'-bisphosphate + Acyl-carrier protein (R01625, EC 2.7.8.-). Catalysed by 4'-phosphopantetheinyl transferase: MIT9_P1966.
Pantetheine 4'-phosphate <=> Dephospho-CoA. Dephospho-CoA + H2O <=> Pantetheine 4'-phosphate + AMP (R03036, EC 3.6.1.9). Catalysed by nucleoside triphosphate diphosphatase: MIT9_P1543.
(S)-3-Hydroxybutanoyl-CoA <=> (R)-3-Hydroxybutanoyl-CoA (R03276, EC 5.1.2.3). Catalysed by 3-hydroxyacyl-CoA dehydrogenase / enoyl-CoA hydratase / 3-hydroxybutyryl-CoA epimerase: MIT9_P2362.
L-Glutamate <=> L-Glutamine. L-Glutamine + H2O <=> L-Glutamate + Ammonia (R00256, EC 6.3.5.5). Catalysed by carbamoyl-phosphate synthase large subunit: MIT9_P2549; carbamoyl-phosphate synthase small subunit: MIT9_P2550.
2-Oxoglutarate <=> L-Glutamate. 2 L-Glutamate + NADP+ <=> L-Glutamine + 2-Oxoglutarate + NADPH + H+ (R00114, EC 1.4.1.13). Catalysed by glutamate synthase (NADPH) small chain: MIT9_P1528.
(4R)-4-Hydroxy-2-oxoglutarate <=> L-erythro-4-Hydroxyglutamate. L-erythro-4-Hydroxyglutamate + 2-Oxoglutarate <=> (4R)-4-Hydroxy-2-oxoglutarate + L-Glutamate (R05052, EC 2.6.1.1). Catalysed by aspartate aminotransferase: MIT9_P0821.
(4R)-4-Hydroxy-2-oxoglutarate <=> L-erythro-4-Hydroxyglutamate. D-Aspartate + (4R)-4-Hydroxy-2-oxoglutarate <=> Oxaloacetate + L-erythro-4-Hydroxyglutamate (R05053, EC 2.6.1.21). Catalysed by D-alanine transaminase: MIT9_P0340.
Glyoxylate <=> Glycolate. Glycolate + Acceptor <=> Glyoxylate + Reduced acceptor (R00476, EC 1.1.99.14). Catalysed by glycolate dehydrogenase FAD-linked subunit: MIT9_P2023; glycolate dehydrogenase FAD-binding subunit: MIT9_P2022; glycolate dehydrogenase iron-sulfur subunit: MIT9_P2021.
L-Serine + Glyoxylate <=> Glycine + Hydroxypyruvate. L-Serine + Pyruvate <=> Hydroxypyruvate + L-Alanine (R00585, EC 2.6.1.51). Catalysed by alanine-glyoxylate transaminase / serine-glyoxylate transaminase / serine-pyruvate transaminase: MIT9_P0476.
Acetate <=> Acetyl adenylate. ATP + Acetate <=> Diphosphate + Acetyl adenylate (R00316, EC 6.2.1.1). Catalysed by acetyl-CoA synthetase: MIT9_P1748.
Acetyl adenylate <=> Acetyl-CoA. Acetyl adenylate + CoA <=> AMP + Acetyl-CoA (R00236, EC 6.2.1.1). Catalysed by acetyl-CoA synthetase: MIT9_P1748.
Acetaldehyde <=> Acetate. Acetaldehyde + NADP+ + H2O <=> Acetate + NADPH + H+ (R00711, EC 1.2.1.-). Catalysed by aldehyde dehydrogenase: MIT9_P2052.
Acetyl phosphate <=> Acetate. Acetyl phosphate + H2O <=> Acetate + Orthophosphate (R00317, EC 3.6.1.7). Catalysed by acylphosphatase: MIT9_P2496.
Pyruvate <=> Acetyl-CoA. Pyruvate + CoA + NAD+ <=> Acetyl-CoA + CO2 + NADH + H+ (R00209, EC 1.2.1.104). Catalysed by pyruvate dehydrogenase E1 component subunit alpha: MIT9_P1327; pyruvate dehydrogenase E1 component subunit beta: MIT9_P1326; pyruvate dehydrogenase E1 component: MIT9_P0992; dihydrolipoyl dehydrogenase: MIT9_P0994; pyruvate dehydrogenase E2 component (dihydrolipoyllysine-residue acetyltransferase): MIT9_P0993, MIT9_P1325.
L-Cysteate <=> 3-Sulfopyruvate. L-Cysteate + 2-Oxoglutarate <=> 3-Sulfopyruvate + L-Glutamate (R02433, EC 2.6.1.1). Catalysed by aspartate aminotransferase: MIT9_P0821.
Pyruvate <=> D-Alanine. D-Alanine + 2-Oxoglutarate <=> Pyruvate + D-Glutamate (R01148, EC 2.6.1.21). Catalysed by D-alanine transaminase: MIT9_P0340.
D-Alanine <=> D-Alanyl-D-alanine. ATP + 2 D-Alanine <=> ADP + Orthophosphate + D-Alanyl-D-alanine (R01150, EC 6.3.2.4). Catalysed by D-alanine-D-alanine ligase: MIT9_P0291.
Pyruvate <=> D-Alanine. D-Amino acid + Pyruvate <=> 2-Oxo acid + D-Alanine (R01344, EC 2.6.1.21). Catalysed by D-alanine transaminase: MIT9_P0340.
3-Sulfinylpyruvate <=> 3-Sulfino-L-alanine. 3-Sulfino-L-alanine + 2-Oxoglutarate <=> 3-Sulfinylpyruvate + L-Glutamate (R02619, EC 2.6.1.1). Catalysed by aspartate aminotransferase: MIT9_P0821.
L-Cysteine + [Enzyme]-cysteine <=> [Enzyme]-S-sulfanylcysteine. [Enzyme]-cysteine + L-Cysteine <=> [Enzyme]-S-sulfanylcysteine + L-Alanine (R07460, EC 2.8.1.7). Catalysed by cysteine desulfurase: MIT9_P1434.
Mercaptopyruvate <=> L-Cysteine. L-Cysteine + 2-Oxoglutarate <=> Mercaptopyruvate + Glutamate (R00896, EC 2.6.1.1). Catalysed by aspartate aminotransferase: MIT9_P0821.
Phosphoenolpyruvate <=> Pyruvate. Nucleoside triphosphate + Pyruvate <=> NDP + Phosphoenolpyruvate (R02320, EC 2.7.1.40). Catalysed by pyruvate kinase: MIT9_P1334, MIT9_P2138.
Oxaloacetate <=> L-Aspartate. L-Aspartate + H2O + Oxygen <=> Oxaloacetate + Ammonia + Hydrogen peroxide (R00357, EC 1.4.3.16). Catalysed by L-aspartate oxidase: MIT9_P1092.
Oxaloacetate <=> Pyruvate. Oxaloacetate + 2 Sodium cation <=> Pyruvate + CO2 + 2 Sodium cation (R12212, EC 7.2.4.2). Catalysed by oxaloacetate decarboxylase (Na+ extruding) subunit alpha: MIT9_P1606; oxaloacetate decarboxylase (Na+ extruding) subunit gamma: MIT9_P1605; carboxybiotin decarboxylase: MIT9_P1607.
2-Oxoglutarate <=> Succinyl-CoA. 2-Oxoglutarate + CoA + NAD+ <=> Succinyl-CoA + CO2 + NADH + H+ (R08549, EC 1.2.1.105). Catalysed by 2-oxoglutarate dehydrogenase E1 component: MIT9_P1277; dihydrolipoyl dehydrogenase: MIT9_P0994; 2-oxoglutarate dehydrogenase E2 component (dihydrolipoamide succinyltransferase): MIT9_P1276.
5'-Methylthioadenosine <=> 5'-S-Methyl-5'-thioinosine. 5'-Methylthioadenosine + H2O <=> 5'-S-Methyl-5'-thioinosine + Ammonia (R09660, EC 3.5.4.31). Catalysed by 5-methylthioadenosine/S-adenosylhomocysteine deaminase: MIT9_P0738.
5'-S-Methyl-5'-thioinosine <=> S-Methyl-5-thio-D-ribose 1-phosphate. 5'-S-Methyl-5'-thioinosine + Orthophosphate <=> Hypoxanthine + S-Methyl-5-thio-D-ribose 1-phosphate (R09668, EC 2.4.2.44). Catalysed by 5'-methylthioinosine phosphorylase: MIT9_P2570.
2-Methylprop-2-enoyl-CoA <=> (S)-3-Hydroxyisobutyryl-CoA. 2-Methylprop-2-enoyl-CoA + H2O <=> (S)-3-Hydroxyisobutyryl-CoA (R04224, EC 4.2.1.17). Catalysed by 3-hydroxyacyl-CoA dehydrogenase / enoyl-CoA hydratase / 3-hydroxybutyryl-CoA epimerase: MIT9_P2362.
(S)-3-Hydroxyisobutyrate <=> (S)-Methylmalonate semialdehyde. (S)-3-Hydroxyisobutyrate + NAD+ <=> (S)-Methylmalonate semialdehyde + NADH + H+ (R05066, EC 1.1.1.31). Catalysed by 3-hydroxyisobutyrate dehydrogenase: MIT9_P0344, MIT9_P1909.
Phenylpyruvate <=> 2-Hydroxy-3-phenylpropenoate (R01378, EC 5.3.2.1). Catalysed by phenylpyruvate tautomerase: MIT9_P0783.
D-Phenylalanine <=> Phenylpyruvate. D-Phenylalanine + 2-Oxoglutarate <=> Phenylpyruvate + D-Glutamate (R01582, EC 2.6.1.21). Catalysed by D-alanine transaminase: MIT9_P0340.
3-(4-Hydroxyphenyl)pyruvate <=> 2-Hydroxy-3-(4-hydroxyphenyl)propenoate (R03342, EC 5.3.2.1). Catalysed by phenylpyruvate tautomerase: MIT9_P0783.
Itaconate <=> Itaconyl-CoA. ATP + Itaconate + CoA <=> ADP + Orthophosphate + Itaconyl-CoA (R02404, EC 6.2.1.5). Catalysed by succinyl-CoA synthetase alpha subunit: MIT9_P2277; succinyl-CoA synthetase beta subunit: MIT9_P2278.
D-Fructose 6-phosphate <=> D-Fructose 1,6-bisphosphate. Diphosphate + D-Fructose 6-phosphate <=> Orthophosphate + D-Fructose 1,6-bisphosphate (R00764, EC 2.7.1.90). Catalysed by ATP-dependent phosphofructokinase / diphosphate-dependent phosphofructokinase: MIT9_P1487.
GTP <=> GMP. GTP + H2O <=> GMP + Diphosphate (R00426, EC 3.6.1.9). Catalysed by nucleoside triphosphate diphosphatase: MIT9_P1543.
GTP <=> Guanosine 3'-diphosphate 5'-triphosphate. ATP + GTP <=> AMP + Guanosine 3'-diphosphate 5'-triphosphate (R00429, EC 2.7.6.5). Catalysed by GTP diphosphokinase / guanosine-3',5'-bis(diphosphate) 3'-diphosphatase: MIT9_P2000.
Guanosine 3'-diphosphate 5'-triphosphate <=> Guanosine 3',5'-bis(diphosphate). Guanosine 3'-diphosphate 5'-triphosphate + H2O <=> Guanosine 3',5'-bis(diphosphate) + Orthophosphate (R03409, EC 3.6.1.11, 3.6.1.40). Catalysed by exopolyphosphatase / guanosine-5'-triphosphate,3'-diphosphate pyrophosphatase: MIT9_P0980.
Guanosine 3',5'-bis(diphosphate) <=> GDP. Guanosine 3',5'-bis(diphosphate) + H2O <=> GDP + Diphosphate (R00336, EC 3.1.7.2). Catalysed by GTP diphosphokinase / guanosine-3',5'-bis(diphosphate) 3'-diphosphatase: MIT9_P2000.
GDP <=> GTP. GTP + Pyruvate <=> GDP + Phosphoenolpyruvate (R00430, EC 2.7.1.40). Catalysed by pyruvate kinase: MIT9_P1334, MIT9_P2138.
GTP <=> 3',5'-Cyclic GMP. GTP <=> 3',5'-Cyclic GMP + Diphosphate (R00434, EC 4.6.1.1). Catalysed by adenylate cyclase: MIT9_P1623; adenylate cyclase, class 1: MIT9_P0859.
Guanine <=> GMP. GMP + Diphosphate <=> Guanine + 5-Phospho-alpha-D-ribose 1-diphosphate (R01229, EC 2.4.2.8). Catalysed by hypoxanthine phosphoribosyltransferase: MIT9_P2571.
Xanthine <=> Xanthosine 5'-phosphate. Xanthosine 5'-phosphate + Diphosphate <=> Xanthine + 5-Phospho-alpha-D-ribose 1-diphosphate (R02142, EC 2.4.2.8). Catalysed by hypoxanthine phosphoribosyltransferase: MIT9_P2571.
Xanthosine 5'-phosphate <=> Xanthosine. Xanthosine 5'-phosphate + H2O <=> Xanthosine + Orthophosphate (R02719, EC 3.1.3.5). Catalysed by 5'/3'-nucleotidase: MIT9_P1383.
dGTP <=> dGMP. dGTP + H2O <=> dGMP + Diphosphate (R01855, EC 3.6.1.-). Catalysed by XTP/dITP diphosphohydrolase: MIT9_P0236.
dGTP <=> Deoxyguanosine. dGTP + H2O <=> Deoxyguanosine + Triphosphate (R01856, EC 3.1.5.1). Catalysed by dGTPase: MIT9_P0873.
Deoxyguanosine <=> dGMP. dGMP + H2O <=> Deoxyguanosine + Orthophosphate (R01968, EC 3.1.3.5). Catalysed by 5'/3'-nucleotidase: MIT9_P1383.
Dihydrofolate <=> Folate. Dihydrofolate + NAD+ <=> Folate + NADH + H+ (R02235, EC 1.5.1.3). Catalysed by dihydrofolate reductase: MIT9_P0582.
Folate <=> Tetrahydrofolate. Tetrahydrofolate + 2 NAD+ <=> Folate + 2 NADH + 2 H+ (R00937, EC 1.5.1.3). Catalysed by dihydrofolate reductase: MIT9_P0582.
Tetrahydrofolate <=> 10-Formyltetrahydrofolate. L-Methionyl-tRNA + 10-Formyltetrahydrofolate <=> Tetrahydrofolate + N-Formylmethionyl-tRNA (R03940, EC 2.1.2.9). Catalysed by methionyl-tRNA formyltransferase: MIT9_P1959.
Folate <=> Tetrahydrofolate. Tetrahydrofolate + 2 NADP+ <=> Folate + 2 NADPH + 2 H+ (R00940, EC 1.5.1.3). Catalysed by dihydrofolate reductase: MIT9_P0582.
Dihydrofolate <=> Folate. Dihydrofolate + NADP+ <=> Folate + NADPH + H+ (R02236, EC 1.5.1.3). Catalysed by dihydrofolate reductase: MIT9_P0582.
Methanethiol <=> Hydrogen sulfide. Methanethiol + Oxygen + H2O <=> Hydrogen sulfide + Formaldehyde + Hydrogen peroxide (R01851, EC 1.8.3.4). Catalysed by methanethiol oxidase: MIT9_P1674.
P1,P4-Bis(5'-adenosyl)tetraphosphate <=> ADP. P1,P4-Bis(5'-adenosyl)tetraphosphate + H2O <=> 2 ADP (R00125, EC 3.6.1.41). Catalysed by bis(5'-nucleosyl)-tetraphosphatase (symmetrical): MIT9_P0583.
AMP <=> Adenine. AMP + H2O <=> Adenine + D-Ribose 5-phosphate (R00182, EC 3.2.2.4). Catalysed by pyrimidine/purine-5'-nucleotide nucleosidase: MIT9_P0652.
AMP <=> Adenosine. ATP + Adenosine <=> ADP + AMP (R00185, EC 2.7.1.20). Catalysed by adenosine kinase: MIT9_P1544.
Adenosine <=> Adenine. Adenosine + Orthophosphate <=> Adenine + alpha-D-Ribose 1-phosphate (R01561, EC 2.4.2.1). Catalysed by purine-nucleoside/S-methyl-5'-thioadenosine phosphorylase / adenosine deaminase: MIT9_P2529.
AMP <=> Adenine. AMP + Diphosphate <=> Adenine + 5-Phospho-alpha-D-ribose 1-diphosphate (R00190, EC 2.4.2.7). Catalysed by adenine phosphoribosyltransferase: MIT9_P1124.
P1,P4-Bis(5'-adenosyl)tetraphosphate <=> ATP. P1,P4-Bis(5'-adenosyl)tetraphosphate + H2O <=> ATP + AMP (R00184, EC 3.6.1.17). Catalysed by bis(5'-nucleosidyl)-tetraphosphatase: MIT9_P1523.
ATP <=> AMP. ATP + H2O <=> AMP + Diphosphate (R00087, EC 3.6.1.9). Catalysed by nucleoside triphosphate diphosphatase: MIT9_P1543.
ATP <=> 3',5'-Cyclic AMP. ATP <=> 3',5'-Cyclic AMP + Diphosphate (R00089, EC 4.6.1.1). Catalysed by adenylate cyclase: MIT9_P1623; adenylate cyclase, class 1: MIT9_P0859.
3',5'-Cyclic AMP <=> AMP. 3',5'-Cyclic AMP + H2O <=> AMP (R00191, EC 3.1.4.53). Catalysed by 3',5'-cyclic-AMP phosphodiesterase: MIT9_P2156.
dATP <=> dADP. dATP + Pyruvate <=> dADP + Phosphoenolpyruvate (R01138, EC 2.7.1.40). Catalysed by pyruvate kinase: MIT9_P1334, MIT9_P2138.
dADP <=> dAMP. ATP + dAMP <=> ADP + dADP (R01547, EC 2.7.4.3). Catalysed by adenylate kinase: MIT9_P1152.
dAMP <=> Deoxyadenosine. dAMP + H2O <=> Deoxyadenosine + Orthophosphate (R02088, EC 3.1.3.5). Catalysed by 5'/3'-nucleotidase: MIT9_P1383.
Cob(I)yrinate a,c diamide <=> Adenosyl cobyrinate a,c diamide. Cob(I)yrinate a,c diamide + ATP <=> Adenosyl cobyrinate a,c diamide + Triphosphate (R05220, EC 2.5.1.17). Catalysed by cob(I)alamin adenosyltransferase: MIT9_P0515.
1-(5'-Phosphoribosyl)-5-amino-4-imidazolecarboxamide <=> 5-Amino-4-imidazolecarboxyamide. 1-(5'-Phosphoribosyl)-5-amino-4-imidazolecarboxamide + Diphosphate <=> 5-Amino-4-imidazolecarboxyamide + 5-Phospho-alpha-D-ribose 1-diphosphate (R04378, EC 2.4.2.7). Catalysed by adenine phosphoribosyltransferase: MIT9_P1124.
IMP <=> Hypoxanthine. IMP + Diphosphate <=> Hypoxanthine + 5-Phospho-alpha-D-ribose 1-diphosphate (R01132, EC 2.4.2.8). Catalysed by hypoxanthine phosphoribosyltransferase: MIT9_P2571.
Dimethylallyl diphosphate <=> tRNA containing 6-isopentenyladenosine. Dimethylallyl diphosphate + tRNA adenine <=> Diphosphate + tRNA containing 6-isopentenyladenosine (R01122, EC 2.5.1.75). Catalysed by tRNA dimethylallyltransferase: MIT9_P2148.
D-Fructose 1-phosphate <=> Glycerone phosphate. D-Fructose 1-phosphate <=> Glycerone phosphate + D-Glyceraldehyde (R02568, EC 4.1.2.13). Catalysed by fructose-bisphosphate aldolase, class II: MIT9_P2134, MIT9_P2135.
D-Fructose 1-phosphate <=> D-Fructose 1,6-bisphosphate. ATP + D-Fructose 1-phosphate <=> ADP + D-Fructose 1,6-bisphosphate (R13203, EC 2.7.1.56). Catalysed by 1-phosphofructokinase: MIT9_P1357.
beta-D-Glucose <=> beta-D-Glucose 6-phosphate. ATP + beta-D-Glucose <=> ADP + beta-D-Glucose 6-phosphate (R01600, EC 2.7.1.2). Catalysed by glucokinase: MIT9_P0137.
CTP <=> CMP. CTP + H2O <=> CMP + Diphosphate (R00515, EC 3.6.1.9, 3.6.1.-). Catalysed by nucleoside triphosphate diphosphatase: MIT9_P1543; nucleoside triphosphate pyrophosphatase: MIT9_P2127.
CMP <=> Cytosine. CMP + H2O <=> Cytosine + D-Ribose 5-phosphate (R00510, EC 3.2.2.10). Catalysed by pyrimidine/purine-5'-nucleotide nucleosidase: MIT9_P0652.
CMP <=> Cytidine. CMP + H2O <=> Cytidine + Orthophosphate (R00511, EC 3.1.3.5). Catalysed by 5'/3'-nucleotidase: MIT9_P1383.
CDP <=> CMP. ATP + CMP <=> ADP + CDP (R00512, EC 2.7.4.25). Catalysed by CMP/dCMP kinase: MIT9_P1148.
dUDP <=> dUMP. ATP + dUMP <=> ADP + dUDP (R02098, EC 2.7.4.9). Catalysed by dTMP kinase: MIT9_P1858.
Glutaconyl-1-CoA <=> Crotonoyl-CoA. Glutaconyl-1-CoA <=> Crotonoyl-CoA + CO2 (R03028, EC 1.3.8.6, 7.2.4.5). Catalysed by carboxybiotin decarboxylase: MIT9_P1607.
D-Lysine <=> 6-Amino-2-oxohexanoate. D-Lysine + 2-Oxo acid <=> 6-Amino-2-oxohexanoate + D-Amino acid (R02851, EC 2.6.1.21). Catalysed by D-alanine transaminase: MIT9_P0340.
L-Serine <=> 5,10-Methylenetetrahydromethanopterin. L-Serine + 5,6,7,8-Tetrahydromethanopterin <=> 5,10-Methylenetetrahydromethanopterin + Glycine + H2O (R09099, EC 2.1.2.1). Catalysed by glycine hydroxymethyltransferase: MIT9_P1388.
N-Acetyl-D-glucosamine <=> N-Acetyl-alpha-D-glucosamine 1-phosphate. N-Acetyl-D-glucosamine + ATP <=> N-Acetyl-alpha-D-glucosamine 1-phosphate + ADP (R08968, EC 2.7.1.162, 2.7.1.-). Catalysed by N-acetylmuramate 1-kinase: MIT9_P2400.
Chitobiose <=> N-Acetyl-D-glucosamine. Chitobiose + H2O <=> 2 N-Acetyl-D-glucosamine (R00022, EC 3.2.1.52). Catalysed by beta-N-acetylhexosaminidase: MIT9_P2573.
Uroporphyrinogen I <=> Coproporphyrinogen I. Uroporphyrinogen I <=> Coproporphyrinogen I + 4 CO2 (R04972, EC 4.1.1.37). Catalysed by uroporphyrinogen decarboxylase: MIT9_P1665.
Heme <=> Heme O. Heme + H2O + trans,trans-Farnesyl diphosphate <=> Heme O + Diphosphate (R07411, EC 2.5.1.141). Catalysed by heme o synthase: MIT9_P1974.
Heme O <=> Heme A. Heme O + H2O + 2 Acceptor <=> Heme A + 2 Reduced acceptor (R07412, EC 1.17.99.9). Catalysed by heme a synthase: MIT9_P2585.
Hydroxyproline <=> L-1-Pyrroline-3-hydroxy-5-carboxylate. Hydroxyproline + NAD+ <=> L-1-Pyrroline-3-hydroxy-5-carboxylate + NADH + H+ (R03291, EC 1.5.1.2). Catalysed by pyrroline-5-carboxylate reductase: MIT9_P2114.
Hydroxyproline <=> L-1-Pyrroline-3-hydroxy-5-carboxylate. Hydroxyproline + NADP+ <=> L-1-Pyrroline-3-hydroxy-5-carboxylate + NADPH + H+ (R03293, EC 1.5.1.2). Catalysed by pyrroline-5-carboxylate reductase: MIT9_P2114.
alpha-D-Ribose 1-phosphate <=> D-Ribose 5-phosphate (R01057, EC 5.4.2.2). Catalysed by phosphoglucomutase: MIT9_P2475; phosphomannomutase / phosphoglucomutase: MIT9_P2259.
UMP <=> UTP. UTP + H2O <=> UMP + Diphosphate (R00662, EC 3.6.1.9, 3.6.1.-). Catalysed by nucleoside triphosphate diphosphatase: MIT9_P1543; nucleoside triphosphate pyrophosphatase: MIT9_P2127.
UMP <=> Uridine. UMP + H2O <=> Uridine + Orthophosphate (R00963, EC 3.1.3.5). Catalysed by 5'/3'-nucleotidase: MIT9_P1383.
UMP <=> Uracil. UMP + Diphosphate <=> Uracil + 5-Phospho-alpha-D-ribose 1-diphosphate (R00966, EC 2.4.2.9). Catalysed by pyrimidine operon attenuation protein / uracil phosphoribosyltransferase: MIT9_P0967.
UMP <=> Uracil. UMP + H2O <=> Uracil + D-Ribose 5-phosphate (R12955, EC 3.2.2.10). Catalysed by pyrimidine/purine-5'-nucleotide nucleosidase: MIT9_P0652.
Thiamin diphosphate <=> Thiamin monophosphate. Thiamin diphosphate + H2O <=> Thiamin monophosphate + Orthophosphate (R00615, EC 3.6.1.-). Catalysed by ribosome biogenesis GTPase / thiamine phosphate phosphatase: MIT9_P1137.
Thiamin diphosphate <=> Thiamin triphosphate. Thiamin diphosphate + ADP <=> Thiamin triphosphate + AMP (R11319, EC 2.7.4.3). Catalysed by adenylate kinase: MIT9_P1152.
Inositol 1-phosphate <=> myo-Inositol. Inositol 1-phosphate + H2O <=> myo-Inositol + Orthophosphate (R01185, EC 3.1.3.25). Catalysed by myo-inositol-1(or 4)-monophosphatase: MIT9_P1430.
Triacylated phosphatidyl-myo-inositol monomannoside <=> Triacylated phosphatidyl-myo-inositol dimannoside. GDP-D-mannose + Triacylated phosphatidyl-myo-inositol monomannoside <=> GDP + Triacylated phosphatidyl-myo-inositol dimannoside (R12041, EC 2.4.1.346). Catalysed by phosphatidyl-myo-inositol dimannoside synthase: MIT9_P1724, MIT9_P2326.
Phosphatidyl-myo-inositol monomannoside <=> Phosphatidyl-myo-inositol dimannoside. GDP-D-mannose + Phosphatidyl-myo-inositol monomannoside <=> GDP + Phosphatidyl-myo-inositol dimannoside (R12040, EC 2.4.1.346). Catalysed by phosphatidyl-myo-inositol dimannoside synthase: MIT9_P1724, MIT9_P2326.
Menaquinone <=> Menaquinol. Menaquinone + H+ + NADH <=> Menaquinol + NAD+ (R02964, EC 1.6.5.2). Catalysed by NAD(P)H dehydrogenase (quinone): MIT9_P2455.
2-Polyprenyl-6-methoxyphenol <=> 2-Polyprenyl-6-methoxy-1,4-benzoquinone. 2-Polyprenyl-6-methoxyphenol + Oxygen <=> 2-Polyprenyl-6-methoxy-1,4-benzoquinone + H2O (R08773, EC 1.14.13.-). Catalysed by 2-octaprenyl-6-methoxyphenol hydroxylase: MIT9_P0656.
2-Polyprenyl-6-methoxy-1,4-benzoquinone <=> 2-Polyprenyl-3-methyl-6-methoxy-1,4-benzoquinone. 2-Polyprenyl-6-methoxy-1,4-benzoquinone + S-Adenosyl-L-methionine <=> 2-Polyprenyl-3-methyl-6-methoxy-1,4-benzoquinone + S-Adenosyl-L-homocysteine (R08774). Catalysed by demethylmenaquinone methyltransferase / 2-methoxy-6-polyprenyl-1,4-benzoquinol methylase: MIT9_P0052.
2-Polyprenyl-3-methyl-6-methoxy-1,4-benzoquinone <=> 2-Polyprenyl-3-methyl-5-hydroxy-6-methoxy-1,4-benzoquinone. 2-Polyprenyl-3-methyl-6-methoxy-1,4-benzoquinone + Reduced acceptor + Oxygen <=> 2-Polyprenyl-3-methyl-5-hydroxy-6-methoxy-1,4-benzoquinone + Acceptor + H2O (R08775, EC 1.14.13.-). Catalysed by 3-demethoxyubiquinol 3-hydroxylase: MIT9_P0461.
meso-2,6-Diaminoheptanedioate <=> UDP-N-acetylmuramoyl-L-alanyl-gamma-D-glutamyl-meso-2,6-diaminopimelate. ATP + UDP-N-acetylmuramoyl-L-alanyl-D-glutamate + meso-2,6-Diaminoheptanedioate <=> ADP + Orthophosphate + UDP-N-acetylmuramoyl-L-alanyl-gamma-D-glutamyl-meso-2,6-diaminopimelate (R02788, EC 6.3.2.13). Catalysed by UDP-N-acetylmuramoyl-L-alanyl-D-glutamate--2,6-diaminopimelate ligase: MIT9_P0299.
UDP-N-acetylmuramoyl-L-alanyl-gamma-D-glutamyl-meso-2,6-diaminopimelate <=> UDP-N-acetylmuramoyl-L-alanyl-D-glutamyl-6-carboxy-L-lysyl-D-alanyl-D-alanine. ATP + UDP-N-acetylmuramoyl-L-alanyl-gamma-D-glutamyl-meso-2,6-diaminopimelate + D-Alanyl-D-alanine <=> ADP + Orthophosphate + UDP-N-acetylmuramoyl-L-alanyl-D-glutamyl-6-carboxy-L-lysyl-D-alanyl-D-alanine (R04617, EC 6.3.2.10). Catalysed by UDP-N-acetylmuramoyl-tripeptide--D-alanyl-D-alanine ligase: MIT9_P0298.
UDP-N-acetylmuramoyl-L-alanyl-D-glutamyl-6-carboxy-L-lysyl-D-alanyl-D-alanine <=> Undecaprenyl-diphospho-N-acetylmuramoyl-L-alanyl-D-glutamyl-meso-2,6-diaminopimeloyl-D-alanyl-D-alanine. UDP-N-acetylmuramoyl-L-alanyl-D-glutamyl-6-carboxy-L-lysyl-D-alanyl-D-alanine + di-trans,poly-cis-Undecaprenyl phosphate <=> UMP + Undecaprenyl-diphospho-N-acetylmuramoyl-L-alanyl-D-glutamyl-meso-2,6-diaminopimeloyl-D-alanyl-D-alanine (R05630, EC 2.7.8.13). Catalysed by phospho-N-acetylmuramoyl-pentapeptide-transferase: MIT9_P0297.
Undecaprenyl-diphospho-N-acetylmuramoyl-L-alanyl-D-glutamyl-meso-2,6-diaminopimeloyl-D-alanyl-D-alanine <=> Undecaprenyl-diphospho-N-acetylmuramoyl-(N-acetylglucosamine)-L-alanyl-D-glutamyl-meso-2,6-diaminopimeloyl-D-alanyl-D-alanine. Undecaprenyl-diphospho-N-acetylmuramoyl-L-alanyl-D-glutamyl-meso-2,6-diaminopimeloyl-D-alanyl-D-alanine + UDP-N-acetyl-alpha-D-glucosamine <=> Undecaprenyl-diphospho-N-acetylmuramoyl-(N-acetylglucosamine)-L-alanyl-D-glutamyl-meso-2,6-diaminopimeloyl-D-alanyl-D-alanine + UDP (R05032, EC 2.4.1.227). Catalysed by UDP-N-acetylglucosamine--N-acetylmuramyl-(pentapeptide) pyrophosphoryl-undecaprenol N-acetylglucosamine transferase: MIT9_P0294.
UDP-glucose <=> D-Glucose 1-phosphate. UDP-glucose + H2O <=> UMP + D-Glucose 1-phosphate (R00287, EC 3.6.1.9). Catalysed by nucleoside triphosphate diphosphatase: MIT9_P1543.
O-Succinyl-L-homoserine <=> L-Homocysteine. O-Succinyl-L-homoserine + Hydrogen sulfide <=> L-Homocysteine + Succinate (R01288, EC 2.5.1.-). Catalysed by O-succinylhomoserine sulfhydrylase: MIT9_P1477.
Nicotinate D-ribonucleotide <=> Nicotinate. Nicotinate D-ribonucleotide + Diphosphate + ADP + Orthophosphate <=> Nicotinate + 5-Phospho-alpha-D-ribose 1-diphosphate + ATP + H2O + H+ (R01724, EC 6.3.4.21). Catalysed by nicotinate phosphoribosyltransferase: MIT9_P1811.
Nicotinate <=> Nicotinamide. Nicotinamide + H2O <=> Nicotinate + Ammonia (R01268, EC 3.5.1.19). Catalysed by nicotinamidase/pyrazinamidase: MIT9_P1810.
Nicotinate D-ribonucleotide <=> Deamino-NAD+. Deamino-NAD+ + H2O <=> AMP + Nicotinate D-ribonucleotide (R03004, EC 3.6.1.9). Catalysed by nucleoside triphosphate diphosphatase: MIT9_P1543.
Nicotinate D-ribonucleotide <=> Nicotinate D-ribonucleoside. Nicotinate D-ribonucleotide + H2O <=> Nicotinate D-ribonucleoside + Orthophosphate (R03346, EC 3.1.3.5). Catalysed by 5'/3'-nucleotidase: MIT9_P1383.
NAD+ <=> NADP+. ATP + NAD+ <=> ADP + NADP+ (R00104, EC 2.7.1.23). Catalysed by NAD+ kinase: MIT9_P2560.
NAD+ <=> NADP+. NADPH + NAD+ + H+ <=> NADP+ + NADH + H+ (R13176, EC 7.1.1.1). Catalysed by proton-translocating NAD(P)+ transhydrogenase subunit alpha: MIT9_P1659; proton-translocating NAD(P)+ transhydrogenase subunit beta: MIT9_P1658.
dGDP <=> dGTP. dGTP + Pyruvate <=> dGDP + Phosphoenolpyruvate (R01858, EC 2.7.1.40). Catalysed by pyruvate kinase: MIT9_P1334, MIT9_P2138.
dGDP <=> dGMP. ATP + dGMP <=> ADP + dGDP (R02090, EC 2.7.4.8). Catalysed by guanylate kinase: MIT9_P0354.
dCDP <=> dCMP. ATP + dCMP <=> ADP + dCDP (R01665, EC 2.7.4.25). Catalysed by CMP/dCMP kinase: MIT9_P1148.
L-Alanine <=> Pyruvate. L-Alanine + NAD+ + H2O <=> Pyruvate + Ammonia + NADH + H+ (R00396, EC 1.4.1.1). Catalysed by alanine dehydrogenase: MIT9_P0135.
L-Alanine <=> D-Alanine (R00401, EC 5.1.1.1). Catalysed by alanine racemase: MIT9_P2452.

The pathway described above: Metabolic pathways - Methylomarinovum caldicuralii
KEGG pathway mcau01100
